Gut microbiome atlas model msp_0338: Benzoate degradation
Organism: Fusobacterium mortiferum (metagenomic species pangenome msp_0338)
4 reactions.
The model file names no subsystems; reactions are grouped by the subsystem or pathway that their identifiers have in BiGG, VMH, KEGG or MetaCyc, so a group may be only a fragment of its pathway.

1. (S)-3-Hydroxybutanoyl-CoA:NADP+ oxidoreductase, EC 1.1.1.157
   NADPH + H+ + Acetoacetyl-CoA => NADP + (S)-3-Hydroxybutyryl-CoA  (cytosol)

2. 2-hydroxymuconic semi-aldehyde, EC 3.7.1.9
   H2O + 2-Hydroxymuconic semialdehyde => Formate + H+ + Oxopent-4-enoate  (cytosol)

3. 4-Carboxymuconolactone carboxy-lyase, EC 4.1.1.44
   H+ + 4-Carboxymuconolactone <=> CO2 + 3-oxoadipate-enol-lactone  (cytosol)

4. 4-Carboxymethylbut-3-en-4-olide enol-lactonohydrolase, EC 3.1.1.24
   H2O + 3-oxoadipate-enol-lactone => H+ + 3-Oxoadipate  (cytosol)